# Polyketide sugar unit biosynthesis - Moraxella sp. DOX410
KEGG pathway mow00523
Organism: Moraxella sp. DOX410 (Prokaryotes > Bacteria > other Gammaproteobacteria > Moraxella)
Derived from the reference map by orthology, which does not show that the pathway is active here.
Only part of this genome's gene assignments is listed here.
Class: Metabolism > Metabolism of terpenoids and polyketides

## dTDP-L-Rha biosynthesis, Glc-1P => dTDP-L-Rha (module M00793, complete in this genome)
1. D-Glucose 1-phosphate => dTDP-glucose. dTTP + D-Glucose 1-phosphate <=> Diphosphate + dTDP-glucose (R02328, EC 2.7.7.24). Catalysed by glucose-1-phosphate thymidylyltransferase: rfbA (RNZ41_04765).
2. dTDP-glucose => dTDP-4-oxo-6-deoxy-D-glucose. dTDP-glucose <=> dTDP-4-oxo-6-deoxy-D-glucose + H2O (R06513, EC 4.2.1.46). Catalysed by dTDP-glucose 4,6-dehydratase: rfbB (RNZ41_04755).
3. dTDP-4-oxo-6-deoxy-D-glucose <=> dTDP-4-dehydro-beta-L-rhamnose (R06514, EC 5.1.3.13). Catalysed by dTDP-4-dehydrorhamnose 3,5-epimerase: rfbC (RNZ41_04770).
4. dTDP-4-dehydro-beta-L-rhamnose => dTDP-L-rhamnose. dTDP-L-rhamnose + NADP+ <=> dTDP-4-dehydro-beta-L-rhamnose + NADPH + H+ (R02777, EC 1.1.1.133). Catalysed by dTDP-4-dehydrorhamnose reductase: rfbD (RNZ41_04760).

## Modules complete in this genome
* dTDP-L-Rha biosynthesis, Glc-1P => dTDP-L-Rha (M00793)
